One subsystem of Lactobacillus jensenii IM1 (Tjmoutinho/Lactobacillus), a genome-scale metabolic model of Lactobacillus jensenii IM1: 3 reactions and 3 genes.
The model file names no subsystems; reactions are grouped by the subsystem or pathway that their identifiers have in BiGG, VMH, KEGG or MetaCyc, so a group may be only a fragment of its pathway.

reaction | equation | compartment | EC | gene rule | PMID
4-hydroxy-5-phenyltetrahydro-1,3-oxazin-2-one:NAD+ oxidoreductase | NAD + 4-Hydroxy-5-phenyltetrahydro-1,3-oxazin-2-one ⇌ NADH + H+ + 5-Phenyl-1,3-oxazinane-2,4-dione | cytosol | 1.1.1.1 | 1434656_._3_._peg_._110 or 1434656_._3_._peg_._185 or 1434656_._3_._peg_._186 | -
alcophosphamide:NAD+ oxidoreductase | NADH + H+ + Aldophosphamide ⇌ NAD + Alcophosphamide | cytosol | 1.1.1.1 | 1434656_._3_._peg_._110 or 1434656_._3_._peg_._185 or 1434656_._3_._peg_._186 | -
2-phenyl-1,3-propanediol monocarbamate:NAD+ oxidoreductase | NAD + 2-Phenyl-1,3-propanediol monocarbamate ⇌ NADH + H+ + 3-Carbamoyl-2-phenylpropionaldehyde | cytosol | 1.1.1.1 | 1434656_._3_._peg_._110 or 1434656_._3_._peg_._185 or 1434656_._3_._peg_._186 | -

Genes: 1434656_._3_._peg_._110, 1434656_._3_._peg_._185, 1434656_._3_._peg_._186

Subsystem: Drug metabolism - cytochrome P450